Nucleotide metabolism - Rasiella rasia
KEGG pathway mgel01232
Organism: Rasiella rasia (Prokaryotes > Bacteria > Bacteroidota > Rasiella)
Projected from a reference pathway through KEGG orthologs, so not all of it need apply to this organism.
Only part of this genome's gene assignments is listed here.
Class: Pathway map

[Adenine ribonucleotide biosynthesis, IMP => ADP,ATP (module M00049, complete in this genome)]
Step 1: IMP => N6-(1,2-Dicarboxyethyl)-AMP. Reaction R01135.
Step 2: N6-(1,2-Dicarboxyethyl)-AMP => AMP. N6-(1,2-Dicarboxyethyl)-AMP <=> Fumarate + AMP (R01083, EC 4.3.2.2). Catalysed by adenylosuccinate lyase: purB (G5B37_14820).
Step 3: AMP <=> ADP. ATP + AMP <=> 2 ADP (R00127, EC 2.7.4.3). Catalysed by adenylate kinase: G5B37_12510.
Step 4: ADP <=> ATP. Reaction R00331.

[Guanine ribonucleotide biosynthesis, IMP => GDP,GTP (module M00050, partly present)]
Step 1: IMP => Xanthosine 5'-phosphate. IMP + NAD+ + H2O <=> Xanthosine 5'-phosphate + NADH + H+ (R01130, EC 1.1.1.205). Catalysed by IMP dehydrogenase: guaB (G5B37_04835).
Step 2: Xanthosine 5'-phosphate => GMP. ATP + Xanthosine 5'-phosphate + Ammonia <=> AMP + Diphosphate + GMP (R01230, EC 6.3.5.2). Catalysed by GMP synthase (glutamine-hydrolysing): guaA (G5B37_05210). Alternatively: ATP + Xanthosine 5'-phosphate + L-Glutamine + H2O <=> AMP + Diphosphate + GMP + L-Glutamate (R01231, EC 6.3.5.2). Catalysed by GMP synthase (glutamine-hydrolysing): guaA.
Step 3: GMP <=> GDP. ATP + GMP <=> ADP + GDP (R00332, EC 2.7.4.8). Catalysed by guanylate kinase: gmk (G5B37_10840).
Step 4: GDP <=> GTP. Reaction R00330.

[Further reactions]
* dUTP => dUMP. dUTP + H2O <=> dUMP + Diphosphate (R02100, EC 3.6.1.23). Catalysed by dUTP diphosphatase: dut (G5B37_10360).
* IMP => Inosine. IMP + H2O <=> Inosine + Orthophosphate (R01126, EC 3.1.3.5). Catalysed by 5'/3'-nucleotidase: surE (G5B37_07375).
* AMP => Adenosine. AMP + H2O <=> Adenosine + Orthophosphate (R00183, EC 3.1.3.5). Catalysed by 5'/3'-nucleotidase: surE.
* GMP => Guanosine. GMP + H2O <=> Guanosine + Orthophosphate (R01227, EC 3.1.3.5). Catalysed by 5'/3'-nucleotidase: surE.
* dGTP => Deoxyguanosine. dGTP + H2O <=> Deoxyguanosine + Triphosphate (R01856, EC 3.1.5.1). Catalysed by dGTPase: dgt (G5B37_08995).
* dGMP => Deoxyguanosine. dGMP + H2O <=> Deoxyguanosine + Orthophosphate (R01968, EC 3.1.3.5). Catalysed by 5'/3'-nucleotidase: surE.
* dGMP <=> dGDP. ATP + dGMP <=> ADP + dGDP (R02090, EC 2.7.4.8). Catalysed by guanylate kinase: gmk.
* Uracil => UMP. UMP + Diphosphate <=> Uracil + 5-Phospho-alpha-D-ribose 1-diphosphate (R00966, EC 2.4.2.9). Catalysed by pyrimidine operon attenuation protein / uracil phosphoribosyltransferase: pyrR (G5B37_02795).
* UMP => Uridine. UMP + H2O <=> Uridine + Orthophosphate (R00963, EC 3.1.3.5). Catalysed by 5'/3'-nucleotidase: surE.
* Uridine => UMP. ATP + Uridine <=> ADP + UMP (R00964, EC 2.7.1.48). Catalysed by uridine kinase: udk (G5B37_00385).
* Uridine => UMP. GTP + Uridine <=> GDP + UMP (R00968, EC 2.7.1.48). Catalysed by uridine kinase: udk.
* Uridine <=> Uracil. Uridine + Orthophosphate <=> Uracil + alpha-D-Ribose 1-phosphate (R01876, EC 2.4.2.3). Catalysed by uridine phosphorylase: G5B37_02040.
* CMP => Cytidine. CMP + H2O <=> Cytidine + Orthophosphate (R00511, EC 3.1.3.5). Catalysed by 5'/3'-nucleotidase: surE.
* Cytidine => CMP. ATP + Cytidine <=> ADP + CMP (R00513, EC 2.7.1.48). Catalysed by uridine kinase: udk.
* CMP <=> CDP. ATP + CMP <=> ADP + CDP (R00512, EC 2.7.4.25). Catalysed by CMP/dCMP kinase: G5B37_02820.
* Cytidine => CMP. GTP + Cytidine <=> GDP + CMP (R00517, EC 2.7.1.48). Catalysed by uridine kinase: udk.
* Cytidine => Uridine. Cytidine + H2O <=> Uridine + Ammonia (R01878, EC 3.5.4.5). Catalysed by cytidine deaminase: cdd (G5B37_12380).
* dCMP => dUMP. dCMP + H2O <=> dUMP + Ammonia (R01663, EC 3.5.4.12). Catalysed by dCMP deaminase: G5B37_09090.
* dUMP => Deoxyuridine. dUMP + H2O <=> Deoxyuridine + Orthophosphate (R02102, EC 3.1.3.5). Catalysed by 5'/3'-nucleotidase: surE.
* Deoxyuridine => dUMP. ATP + Deoxyuridine <=> ADP + dUMP (R02099, EC 2.7.1.21). Catalysed by thymidine kinase: G5B37_09775.
* dCMP => Deoxycytidine. dCMP + H2O <=> Deoxycytidine + Orthophosphate (R01664, EC 3.1.3.5). Catalysed by 5'/3'-nucleotidase: surE.
* Deoxycytidine => dCMP. ATP + Deoxycytidine <=> ADP + dCMP (R01666, EC 2.7.1.74). Catalysed by deoxyadenosine/deoxycytidine kinase: G5B37_11910.
* dCMP <=> dCDP. ATP + dCMP <=> ADP + dCDP (R01665, EC 2.7.4.25). Catalysed by CMP/dCMP kinase: G5B37_02820.
* Deoxycytidine => Deoxyuridine. Deoxycytidine + H2O <=> Deoxyuridine + Ammonia (R02485, EC 3.5.4.5). Catalysed by cytidine deaminase: cdd.
* dTMP => Thymidine. dTMP + H2O <=> Thymidine + Orthophosphate (R01569, EC 3.1.3.5). Catalysed by 5'/3'-nucleotidase: surE.
* Thymidine => dTMP. ATP + Thymidine <=> ADP + dTMP (R01567, EC 2.7.1.21). Catalysed by thymidine kinase: G5B37_09775.
* dTTP => dTMP. dTTP + H2O <=> dTMP + Diphosphate (R11323, EC 3.6.1.-). Catalysed by nucleoside triphosphate pyrophosphatase: maf (G5B37_05120).
* Xanthosine 5'-phosphate => Xanthosine. Xanthosine 5'-phosphate + H2O <=> Xanthosine + Orthophosphate (R02719, EC 3.1.3.5). Catalysed by 5'/3'-nucleotidase: surE.
* UTP => UMP. UTP + H2O <=> UMP + Diphosphate (R00662, EC 3.6.1.-). Catalysed by nucleoside triphosphate pyrophosphatase: maf.
* CTP => CMP. CTP + H2O <=> CMP + Diphosphate (R00515, EC 3.6.1.-). Catalysed by nucleoside triphosphate pyrophosphatase: maf.
* 2'-Deoxyinosine 5'-phosphate => Deoxyinosine. 2'-Deoxyinosine 5'-phosphate + H2O <=> Deoxyinosine + Orthophosphate (R12958, EC 3.1.3.5). Catalysed by 5'/3'-nucleotidase: surE.
* dAMP <=> dADP. ATP + dAMP <=> ADP + dADP (R01547, EC 2.7.4.3). Catalysed by adenylate kinase: G5B37_12510.
* dAMP => Deoxyadenosine. dAMP + H2O <=> Deoxyadenosine + Orthophosphate (R02088, EC 3.1.3.5). Catalysed by 5'/3'-nucleotidase: surE.
* Deoxyadenosine => dAMP. ATP + Deoxyadenosine <=> ADP + dAMP (R02089, EC 2.7.1.76). Catalysed by deoxyadenosine/deoxycytidine kinase: G5B37_11910.

[Modules complete in this genome]
* Adenine ribonucleotide biosynthesis, IMP => ADP,ATP (M00049)
